Glycolysis / Gluconeogenesis in Clostridioides difficile CD196
Subsystem of CD196_heme (qBioTurin/EpiCell_CDifficile), a genome-scale metabolic model of Clostridioides difficile CD196. It holds 24 reactions and 35 genes.
The model file names no subsystems; reactions are grouped by the subsystem or pathway that their identifiers have in BiGG, VMH, KEGG or MetaCyc, so a group may be only a fragment of its pathway.

1. 6-phospho-beta-glucosidase (6PHBG), EC 3.2.1.86
   Water + Salicin 6-phosphate => 2-(Hydroxymethyl)phenol + D-Glucose 6-phosphate  (cytosol)
   Genes: 645462.11.peg.389 or 645462.11.peg.3077 or 645462.11.peg.811 or 645462.11.peg.2896 or 645462.11.peg.3056 or 645462.11.peg.3095 or 645462.11.peg.3038 or 645462.11.peg.3101

2. glucose-6-phosphate isomerase (PGI), EC 5.3.1.9
   D-Glucose 6-phosphate <=> D-Fructose 6-phosphate  (cytosol)
   Genes: 645462.11.peg.3300

3. beta-D-Glucose 6-phosphate ketol-isomerase (G6PI3), EC 5.3.1.9
   beta-D-glucose 6-phosphate <=> D-Fructose 6-phosphate  (cytosol)
   Genes: 645462.11.peg.3300

4. phosphofructokinase (PFK), EC 2.7.1.11
   ATP + D-Fructose 6-phosphate => proton + ADP + D-Fructose 1,6-bisphosphate  (cytosol)
   Genes: 645462.11.peg.3376

5. fructose-bisphosphate aldolase (FBA), EC 4.1.2.13
   D-Fructose 1,6-bisphosphate <=> Glyceraldehyde 3-phosphate + Dihydroxyacetone phosphate  (cytosol)
   Genes: 645462.11.peg.404

6. triose-phosphate isomerase (TPI), EC 5.3.1.1
   Dihydroxyacetone phosphate <=> Glyceraldehyde 3-phosphate  (cytosol)
   Genes: 645462.11.peg.3174

7. glyceraldehyde-3-phosphate dehydrogenase (NADP+) irreversible (D_GLY3PRi)
   Nicotinamide adenine dinucleotide phosphate + Water + Glyceraldehyde 3-phosphate => 2 proton + Nicotinamide adenine dinucleotide phosphate - reduced + 3-Phospho-D-glycerate  (cytosol)
   Genes: 645462.11.peg.550

8. phosphoglycerate kinase (PGK), EC 2.7.2.3
   ATP + 3-Phospho-D-glycerate <=> ADP + 3-Phospho-D-glyceroyl phosphate  (cytosol)
   Genes: 645462.11.peg.3175

9. glyceraldehyde-3-phosphate dehydrogenase (GAPD), EC 1.2.1.12, 1.2.1.59
   Nicotinamide adenine dinucleotide + hydrogenphosphate + Glyceraldehyde 3-phosphate <=> proton + Nicotinamide adenine dinucleotide - reduced + 3-Phospho-D-glyceroyl phosphate  (cytosol)
   Genes: 645462.11.peg.1795 or 645462.11.peg.3176

10. D-Glyceraldehyde-3-phosphate:NADP+ oxidoreductase(phosphorylating) (GAPD_NADP)
   Nicotinamide adenine dinucleotide phosphate + hydrogenphosphate + Glyceraldehyde 3-phosphate <=> proton + Nicotinamide adenine dinucleotide phosphate - reduced + 3-Phospho-D-glyceroyl phosphate  (cytosol)
   Genes: 645462.11.peg.550

11. phosphoglycerate mutase (PGM), EC 5.4.2.1, 5.4.2.11, 5.4.2.12
   D-Glycerate 2-phosphate <=> 3-Phospho-D-glycerate  (cytosol)
   Genes: 645462.11.peg.1844 or 645462.11.peg.3173

12. fructose-bisphosphatase (FBP), EC 3.1.3.11
   Water + D-Fructose 1,6-bisphosphate => hydrogenphosphate + D-Fructose 6-phosphate  (cytosol)
   Genes: 645462.11.peg.1102

13. Pyrophosphate--fructose 6-phosphate 1-phosphotransferase, beta subunit (EC 2.7.1.90) (PFK(ppi))
   Diphosphate + D-Fructose 6-phosphate => proton + hydrogenphosphate + D-Fructose 1,6-bisphosphate  (cytosol)
   Genes: 645462.11.peg.3070

14. Arbutin 6-phosphate glucohydrolase (AB6PGH2)
   Water + Arbutin 6-phosphate => beta-D-glucose 6-phosphate + Hydroquinone  (cytosol)
   Genes: 645462.11.peg.389 or 645462.11.peg.3077 or 645462.11.peg.811 or 645462.11.peg.2896 or 645462.11.peg.3056 or 645462.11.peg.3095 or 645462.11.peg.3038 or 645462.11.peg.3101

15. phosphoglucomutase (PGMT2)
   beta D-Glucose 1-phosphate <=> beta-D-glucose 6-phosphate  (cytosol)
   Genes: 645462.11.peg.3099 or 645462.11.peg.2181

16. aldehyde dehydrogenase D glyceraldehyde NAD (ALDD8x)
   Nicotinamide adenine dinucleotide + Water + D-Glyceraldehyde => 2 proton + Nicotinamide adenine dinucleotide - reduced + D-glycerate  (cytosol)
   Genes: 645462.11.peg.2199

17. enolase (ENO), EC 4.2.1.11
   D-Glycerate 2-phosphate <=> Water + Phosphoenolpyruvate  (cytosol)
   Genes: 645462.11.peg.3172

18. pyruvate kinase (PYK), EC 2.7.1.40
   proton + Phosphoenolpyruvate + ADP => ATP + pyruvate  (cytosol)
   Genes: 645462.11.peg.3375

19. L-lactate dehydrogenase (LDH_L), EC 1.1.1.27
   Nicotinamide adenine dinucleotide + (S)-lactate <=> proton + Nicotinamide adenine dinucleotide - reduced + pyruvate  (cytosol)
   Genes: 645462.11.peg.2155

20. phosphoenolpyruvate synthase (PPS), EC 2.7.9.2
   Water + ATP + pyruvate => 2 proton + hydrogenphosphate + AMP + Phosphoenolpyruvate  (cytosol)
   Genes: 645462.11.peg.552

21. glycine-cleavage complex (GCCc), EC 1.8.1.4
   Nicotinamide adenine dinucleotide + Dihydrolipolprotein => proton + Nicotinamide adenine dinucleotide - reduced + Lipoylprotein  (cytosol)
   Genes: 645462.11.peg.712 or (645462.11.peg.718 and 645462.11.peg.1672 and 645462.11.peg.1673) or 645462.11.peg.718

22. glucose-1-phosphate adenylyltransferase (GLGC), EC 2.7.7.27
   proton + ATP + D-Glucose 1-phosphate => Diphosphate + ADP alpha-D-glucoside(2-)  (cytosol)
   Genes: 645462.11.peg.876 and 645462.11.peg.877

23. hexokinase (D-glucose:ATP) (HEX1), EC 2.7.1.1, 2.7.1.2
   ATP + D-glucose => proton + D-Glucose 6-phosphate + ADP  (cytosol)

24. pyruvate dehydrogenase (dihydrolipoamide dehydrogenase) (PDHc)
   Nicotinamide adenine dinucleotide + dihydrolipoamide => proton + Nicotinamide adenine dinucleotide - reduced + lipoamide  (cytosol)
   Genes: 645462.11.peg.712 or 645462.11.peg.2963 or 645462.11.peg.41